One subsystem of pathway_annotated_M_model (cdalldorf/coralme), a genome-scale metabolic model of an organism or community that the file does not name: 3 reactions and 6 genes.
The model file names no subsystems; reactions are grouped by the subsystem or pathway that their identifiers have in BiGG, VMH, KEGG or MetaCyc, so a group may be only a fragment of its pathway.

1. GDP mannose 6 dehydrogenase, EC 1.1.1.132
   GDP-D-mannose + H2O + 2 NAD+ -> GDP D mannuronate + 3 H+ + 2 NADH  (cytosol)
   Genes: G_PA14_18580 [NCTC13359_01948]

2. Prealginate biosynthesis from KT2440
   5 GDP D mannuronate [cytosol] + H2O [cytosol] -> 5 GDP [cytosol] + 5 H+ [periplasm] + Prealginate KT2440 beta 1 4 linked copolymers of beta D mannuronic acid 5 units [periplasm]
   Genes: G_PA14_18550 [NCTC13359_01946] and G_PA14_18565 [NCTC13359_01947] and G_PA14_18520 [NCTC13359_01945] and G_PA14_18480 [NCTC13359_01942]

3. GDP 4 dehydro 6 deoxy D mannose reductase, EC 1.1.1.281
   GDP-4-dehydro-6-deoxy-D-mannose + H+ + NADPH -> GDP-D-rhamnose + NADP+  (cytosol)
   Genes: G_PA14_72000 [NCTC13359_00249]

Subsystem: Alginate biosynthesis